One subsystem of Recon3D (esig626/Metabolic_Networks), a genome-scale metabolic model of Homo sapiens: 50 reactions.

reaction | equation | compartment | EC | gene rule | PMID
R Group Artificial Flux (C16:1) | FADH2 [mitochondrion] + Palmitoleyl Coenzyme A [cytosol] => FAD [mitochondrion] + R Group 1 Coenzyme A [cytosol] | several | - | - | -
R Total Flux 3 Position | R Group 1 Coenzyme A + R Group 2 Coenzyme A => 2 R Total 3 Coenzyme A | cytosol | - | - | -
R Group Coenzyme A Ligase | H2O + R Total 3 Coenzyme A => H+ + CoA + R Total 3 Position | cytosol | - | - | -
R Group to Palmitate Conversion | R Total 3 Coenzyme A => Palmitoyl Coenzyme A (N-C16:0 Coenzyme A) | cytosol | - | - | -
R Group Artificial Flux | Palmitoyl Coenzyme A (N-C16:0 Coenzyme A) => R Group 1 Coenzyme A | cytosol | - | - | -
R Total Flux | R Group 1 Coenzyme A => R Total Coenzyme A | cytosol | - | - | -
R Group Coenzyme A Ligase | H2O + R Total Coenzyme A => H+ + CoA + R Total | cytosol | - | - | -
R Group to Palmitate Conversion | R Total Coenzyme A => Palmitoyl Coenzyme A (N-C16:0 Coenzyme A) | cytosol | - | - | -
R Group Artificial Flux | Myristoyl Coenzyme A => 0.875 R Group 1 Coenzyme A | cytosol | - | - | -
R Group Artificial Flux (C18:3, N-3) | H+ [mitochondrion] + NADPH [mitochondrion] + 2 FADH2 [mitochondrion] + Alpha-Linolenoyl Coenzyme A [cytosol] => NADP+ [mitochondrion] + 2 FAD [mitochondrion] + 1.125 R Group 2 Coenzyme A [cytosol] | several | - | - | -
R Total Flux 2 Position | R Group 2 Coenzyme A + R Group 4 Coenzyme A => 2 R Total 2 Coenzyme A | cytosol | - | - | -
R Group Coenzyme A Ligase | H2O + R Total 2 Coenzyme A => H+ + CoA + R Total 2 Position | cytosol | - | - | -
R Group to Palmitate Conversion | R Total 2 Coenzyme A => Palmitoyl Coenzyme A (N-C16:0 Coenzyme A) | cytosol | - | - | -
R Total Flux | R Group 2 Coenzyme A => R Total Coenzyme A | cytosol | - | - | -
R Group Artificial Flux | H+ [mitochondrion] + NADPH [mitochondrion] + 2 FADH2 [mitochondrion] + Gamma-Linolenoyl Coenzyme A [cytosol] => NADP+ [mitochondrion] + 2 FAD [mitochondrion] + 1.125 R Group 2 Coenzyme A [cytosol] | several | - | - | -
R Group Artificial Flux | 2 H+ [mitochondrion] + 2 NADPH [mitochondrion] + 2 FADH2 [mitochondrion] + Stearidonoyl Coenzyme A [cytosol] => 2 NADP+ [mitochondrion] + 2 FAD [mitochondrion] + 1.125 R Group 2 Coenzyme A [cytosol] | several | - | - | -
R Group Artificial Flux | H+ [mitochondrion] + NADPH [mitochondrion] + 2 FADH2 [mitochondrion] + Dihomo-Gamma-Linolenyl Coenzyme A [cytosol] => NADP+ [mitochondrion] + 2 FAD [mitochondrion] + 1.25 R Group 2 Coenzyme A [cytosol] | several | - | - | -
R Group Artificial Flux | 2 H+ [mitochondrion] + 2 NADPH [mitochondrion] + 2 FADH2 [mitochondrion] + Arachidonoyl Coenzyme A [cytosol] => 2 NADP+ [mitochondrion] + 2 FAD [mitochondrion] + 1.25 R Group 2 Coenzyme A [cytosol] | several | - | - | -
R Group Artificial Flux | Arachidoyl Coenzyme A => 1.25 R Group 2 Coenzyme A | cytosol | - | - | -
R Group Artificial Flux | 2 H+ [mitochondrion] + 2 NADPH [mitochondrion] + 3 FADH2 [mitochondrion] + Eicosa-5,8,11,14,17-All-Cis-Pentaenoyl Coenzyme A [cytosol] => 2 NADP+ [mitochondrion] + 3 FAD [mitochondrion] + 1.25 R Group 2 Coenzyme A [cytosol] | several | - | - | -
R Group Artificial Flux | 2 H+ [mitochondrion] + 2 NADPH [mitochondrion] + 2 FADH2 [mitochondrion] + Adrenoyl Coenzyme A [cytosol] => 2 NADP+ [mitochondrion] + 2 FAD [mitochondrion] + 1.375 R Group 2 Coenzyme A [cytosol] | several | - | - | -
R Group Artificial Flux | H+ [mitochondrion] + NADPH [mitochondrion] + FADH2 [mitochondrion] + Linoleic Coenzyme A [cytosol] => NADP+ [mitochondrion] + FAD [mitochondrion] + 1.125 R Group 2 Coenzyme A [cytosol] | several | - | - | -
R Group Artificial Flux | 2 H+ [mitochondrion] + 2 NADPH [mitochondrion] + 3 FADH2 [mitochondrion] + Docosa-7,10,13,16,19-All-Cis-Pentaenoyl Coenzyme A [cytosol] => 2 NADP+ [mitochondrion] + 3 FAD [mitochondrion] + 1.375 R Group 2 Coenzyme A [cytosol] | several | - | - | -
R Group Artificial Flux | 2 H+ [mitochondrion] + 2 NADPH [mitochondrion] + 3 FADH2 [mitochondrion] + (4Z,7Z,10Z,13Z,16Z)-Docosapentaenoyl Coenzyme A [cytosol] => 2 NADP+ [mitochondrion] + 3 FAD [mitochondrion] + 1.375 R Group 2 Coenzyme A [cytosol] | several | - | - | -
R Group Artificial Flux | 3 H+ [mitochondrion] + 3 NADPH [mitochondrion] + 3 FADH2 [mitochondrion] + Cervonyl Coenzyme A [cytosol] => 3 NADP+ [mitochondrion] + 3 FAD [mitochondrion] + 1.375 R Group 2 Coenzyme A [cytosol] | several | - | - | -
R Group Artificial Flux | Stearoyl Coenzyme A (N-C18:0 Coenzyme A) => 1.125 R Group 3 Coenzyme A | cytosol | - | - | -
R Total Flux | R Group 3 Coenzyme A => R Total Coenzyme A | cytosol | - | - | -
R Group Artificial Flux | FADH2 [mitochondrion] + Octadecenoyl Coenzyme A (N-C18:1 Coenzyme A) [cytosol] => FAD [mitochondrion] + 1.125 R Group 3 Coenzyme A [cytosol] | several | - | - | -
R Group Artificial Flux | FADH2 [mitochondrion] + 11-Octadecenoyl Coenzyme A [cytosol] => FAD [mitochondrion] + 1.125 R Group 3 Coenzyme A [cytosol] | several | - | - | -
R Group Artificial Flux | 2 FADH2 [mitochondrion] + (6Z,9Z)-Octadecadienoyl Coenzyme A [cytosol] => 2 FAD [mitochondrion] + 1.125 R Group 3 Coenzyme A [cytosol] | several | - | - | -
R Group Artificial Flux | FADH2 [mitochondrion] + Palmitoleyl Coenzyme A [cytosol] => FAD [mitochondrion] + R Group 4 Coenzyme A [cytosol] | several | - | - | -
R Total Flux | R Group 4 Coenzyme A => R Total Coenzyme A | cytosol | - | - | -
R Group Artificial Flux | FADH2 [mitochondrion] + Octadecenoyl Coenzyme A (N-C18:1 Coenzyme A) [cytosol] => FAD [mitochondrion] + 1.125 R Group 4 Coenzyme A [cytosol] | several | - | - | -
R Group Artificial Flux | FADH2 [mitochondrion] + 11-Octadecenoyl Coenzyme A [cytosol] => FAD [mitochondrion] + 1.125 R Group 4 Coenzyme A [cytosol] | several | - | - | -
R Group Artificial Flux | 2 FADH2 [mitochondrion] + (6Z,9Z)-Octadecadienoyl Coenzyme A [cytosol] => 2 FAD [mitochondrion] + 1.125 R Group 4 Coenzyme A [cytosol] | several | - | - | -
R Group Artificial Flux | FADH2 [mitochondrion] + Cis-15-Tetracosenoyl Coenzyme A [cytosol] => FAD [mitochondrion] + 1.5 R Group 4 Coenzyme A [cytosol] | several | - | - | -
R Group Artificial Flux | FADH2 [mitochondrion] + (2E)-Octadecenoyl Coenzyme A [cytosol] => FAD [mitochondrion] + 1.125 R Group 4 Coenzyme A [cytosol] | several | - | - | -
R Group Artificial Flux | Tetracosanoyl Coenzyme A => 1.5 R Group 5 Coenzyme A | cytosol | - | - | -
R Total Flux | R Group 5 Coenzyme A => R Total Coenzyme A | cytosol | - | - | -
R Group Artificial Flux | Hexacosanoyl Coenzyme A => 1.625 R Group 5 Coenzyme A | cytosol | - | - | -
R Group Artificial Flux | 2 H+ [mitochondrion] + 2 NADPH [mitochondrion] + 2 FADH2 [mitochondrion] + (8Z,11Z,14Z,17Z)-Eicosatetraenoyl Coenzyme A [cytosol] => 2 NADP+ [mitochondrion] + 2 FAD [mitochondrion] + 1.25 R Group 5 Coenzyme A [cytosol] | several | - | - | -
R Group Artificial Flux | 2 H+ [mitochondrion] + 2 NADPH [mitochondrion] + 3 FADH2 [mitochondrion] + Tetracosa-6,9,12,15,18-All-Cis-Pentaenoyl Coenzyme A [cytosol] => 2 NADP+ [mitochondrion] + 3 FAD [mitochondrion] + 1.5 R Group 5 Coenzyme A [cytosol] | several | - | - | -
R Group Artificial Flux | 2 H+ [mitochondrion] + 2 NADPH [mitochondrion] + 3 FADH2 [mitochondrion] + (9Z,12Z,15Z,18Z,21Z)-Tetracosapentaenoyl Coenzyme A [cytosol] => 2 NADP+ [mitochondrion] + 3 FAD [mitochondrion] + 1.5 R Group 5 Coenzyme A [cytosol] | several | - | - | -
R Group Artificial Flux | 2 H+ [mitochondrion] + 2 NADPH [mitochondrion] + 2 FADH2 [mitochondrion] + (9Z,12Z,15Z,18Z)-Tetracosatetraenoyl Coenzyme A [cytosol] => 2 NADP+ [mitochondrion] + 2 FAD [mitochondrion] + 1.5 R Group 5 Coenzyme A [cytosol] | several | - | - | -
R Group Artificial Flux | 3 H+ [mitochondrion] + 3 NADPH [mitochondrion] + 3 FADH2 [mitochondrion] + Tetracosa-6,9,12,15,18,21-All-Cis-Hexaenoyl Coenzyme A [cytosol] => 3 NADP+ [mitochondrion] + 3 FAD [mitochondrion] + 1.5 R Group 5 Coenzyme A [cytosol] | several | - | - | -
R Group Artificial Flux | FADH2 [mitochondrion] + Trans-Hexadec-2-Enoyl Coenzyme A [cytosol] => FAD [mitochondrion] + R Group 6 Coenzyme A [cytosol] | several | - | - | -
R Total Flux | R Group 6 Coenzyme A => R Total Coenzyme A | cytosol | - | - | -
R Group to Palmitate Conversion | R Total Coenzyme A => Palmitoyl Coenzyme A (N-C16:0 Coenzyme A) | mitochondrion | - | - | -
R Group to Palmitate Conversion | R Total 2 Coenzyme A => Palmitoyl Coenzyme A (N-C16:0 Coenzyme A) | mitochondrion | - | - | -
R Group to Palmitate Conversion | R Total 3 Coenzyme A => Palmitoyl Coenzyme A (N-C16:0 Coenzyme A) | mitochondrion | - | - | -

Subsystem: R group synthesis